One subsystem of reduced_model_S26 (LewisLabUCSD/iCHO3K), a genome-scale metabolic model of an organism or community that the file does not name: 19 reactions and 27 genes.

- NADP+ + isocitrate ⇌ H+ + NADPH + oxalatosuccinate(3-) in the cytosol. isocitrate dehydrogenase (NADP) (EC 1.1.1.42), encoded by Idh1 or LOC100761102.
- fumarate + h2o ⇌ (s)-malate(2-) in the cytosol. fumarase (EC 4.2.1.2), encoded by Fh.
- NAD+ + (s)-malate(2-) ⇌ H+ + NADH + oxaloacetate in the cytosol. malate dehydrogenase (EC 1.1.1.299, 1.1.1.37), encoded by Mdh1b or Mdh1.
- NADP+ + isocitrate → 2-oxoglutarate + co2 + NADPH in the cytosol. isocitrate dehydrogenase (NADP), encoded by Idh1 or LOC100761102.
- isocitrate + NADP+ → 2-oxoglutarate + co2 + NADPH in the peroxisome. Isocitrate dehydrogenase (NADP+) (EC 1.1.1.42), encoded by Idh1 or LOC100761102.
- (s)-malate(2-) + NAD+ ⇌ oxaloacetate + H+ + NADH in the peroxisome. malate dehydrogenase, peroxisomal, encoded by Mdh1b or Mdh1.
- succinate + ubiquinone-10 → ubiquinol-10 + fumarate in the mitochondrion. Succinate:Ubiquinone Oxidoreductase, encoded by Sdha and Sdhb and Sdhc and Sdhd.
- h2o + fumarate ⇌ (s)-malate(2-) in the mitochondrion. fumarase, mitochondrial (EC 4.2.1.2), encoded by Fh.
- NAD+ + (s)-malate(2-) ⇌ H+ + oxaloacetate + NADH in the mitochondrion. malate dehydrogenase, mitochondrial (EC 1.1.1.299, 1.1.1.37), encoded by Mdh2.
- h2o + acetyl-coa + oxaloacetate → CoA + H+ + citrate in the mitochondrion. citrate synthase (EC 2.3.3.1, 2.3.3.16, 2.3.3.3), encoded by Cs.
- citrate ⇌ h2o + cis-aconitate in the mitochondrion. Aconitase (half-reaction A, Citrate hydro-lyase), encoded by Aco2.
- isocitrate ⇌ h2o + cis-aconitate in the mitochondrion. Aconitase (half-reaction B, Isocitrate hydro-lyase), encoded by Aco2.
- citrate ⇌ isocitrate in the mitochondrion. Aconitate hydratase (EC 4.2.1.3), encoded by Aco2.
- NAD+ + isocitrate → 2-oxoglutarate + NADH + co2 in the mitochondrion. Isocitrate dehydrogenase (NAD+) (EC 1.1.1.286, 1.1.1.41), encoded by (Idh3a and Idh3b and Idh3g) or LOC100772968.
- CoA + 2-oxoglutarate + NAD+ → NADH + co2 + succinyl-coa in the mitochondrion. 2-oxoglutarate dehydrogenase (EC 1.2.1.52, 1.2.4.2, 1.8.1.4), encoded by (Dld or LOC113833384) and Dlst and (Ogdh or Ogdhl).
- CoA + succinate + gtp c10h12n5o14p3 ⇌ phosphate + succinyl-coa + gdp c10h12n5o11p2 in the mitochondrion. Succinate--CoA ligase (GDP-forming) (EC 6.2.1.4), encoded by Suclg1 and Suclg2.
- CoA + succinate + atp c10h12n5o13p3 ⇌ adp c10h12n5o10p2 + phosphate + succinyl-coa in the mitochondrion. Succinate--CoA ligase (ADP-forming) (EC 6.2.1.5), encoded by Suclg1 and Sucla2.
- NADP+ + isocitrate ⇌ 2-oxoglutarate + co2 + NADPH in the mitochondrion. Isocitrate dehydrogenase (NADP+), encoded by Idh2 or LOC100764431.
- l-alanine + 2-oxoglutarate ⇌ pyruvate + l-glutamate(1-) in the mitochondrion. L-Alanine:2-oxoglutarate aminotransferase Glutamate metabolism / Alanine and aspartate metabolism EC:2.6.1.2, encoded by Gpt2.

Subsystem: CITRIC ACID CYCLE